KBase model GCF_000242635.2: Arginine and proline metabolism
Organism: Solitalea canadensis DSM 3403
17 reactions and 13 genes.
The model file names no subsystems; reactions are grouped by the subsystem or pathway that their identifiers have in BiGG, VMH, KEGG or MetaCyc, so a group may be only a fragment of its pathway.

1. L-Arginine iminohydrolase (rxn00395_c0), EC 3.5.3.6
   H2O + L-Arginine => NH3 + Citrulline  (cytosol)
   Genes: SOLCA_RS10090

2. N2-Acetyl-L-ornithine:2-oxoglutarate aminotransferase (rxn01637_c0), EC 2.6.1.11
   2-Oxoglutarate + N-Acetylornithine <=> L-Glutamate + 2-Acetamido-5-oxopentanoate  (cytosol)
   Genes: SOLCA_RS17410

3. L-Ornithine:2-oxo-acid aminotransferase (rxn00467_c0), EC 2.6.1.13
   2-Oxoglutarate + Ornithine <=> L-Glutamate + L-Glutamate5-semialdehyde  (cytosol)
   Genes: SOLCA_RS21560

4. L-Glutamate 5-semialdehyde:NAD+ oxidoreductase (rxn00183_c0), EC 1.2.1.88, 1.5.1.12
   H2O + NAD + L-Glutamate5-semialdehyde <=> NADH + L-Glutamate + 2 H+  (cytosol)
   Genes: SOLCA_RS14535

5. L-glutamate 5-semialdehyde dehydratase (spontaneous) (rxn02374_c0)
   L-Glutamate5-semialdehyde => H2O + H+ + 1-Pyrroline-5-carboxylate  (cytosol)

6. L-Proline:NADP+ 5-oxidoreductase (rxn00931_c0), EC 1.5.1.2
   NADP + L-Proline <=> NADPH + 2 H+ + 1-Pyrroline-5-carboxylate  (cytosol)
   Genes: SOLCA_RS17425

7. L-Proline:NAD+ 5-oxidoreductase (rxn00929_c0), EC 1.5.1.2
   NAD + L-Proline <=> NADH + 2 H+ + 1-Pyrroline-5-carboxylate  (cytosol)
   Genes: SOLCA_RS17425

8. 4-Guanidinobutanamide amidohydrolase (rxn02275_c0), EC 3.5.1.4
   H2O + 4-Guanidinobutanamide => NH3 + 4-Guanidinobutanoate  (cytosol)
   Genes: SOLCA_RS06845

9. L-arginine carboxy-lyase (agmatine-forming) (rxn00405_c0), EC 4.1.1.19
   L-Arginine + H+ => CO2 + Agmatine  (cytosol)
   Genes: SOLCA_RS10100

10. Agmatine iminohydrolase (rxn01029_c0), EC 3.5.3.12
   H2O + Agmatine => NH3 + N-Carbamoylputrescine  (cytosol)
   Genes: SOLCA_RS03150

11. ATP:N-acetyl-L-glutamate 5-phosphotransferase (rxn01917_c0), EC 2.7.2.8
   ATP + N-Acetyl-L-glutamate <=> ADP + n-acetylglutamyl-phosphate  (cytosol)
   Genes: SOLCA_RS17420

12. N-acetyl-L-glutamate-5-semialdehyde:NADP+ 5-oxidoreductase (phosphrylating) (rxn02465_c0), EC 1.2.1.38
   NADPH + H+ + n-acetylglutamyl-phosphate => NADP + Phosphate + 2-Acetamido-5-oxopentanoate  (cytosol)
   Genes: SOLCA_RS17405

13. N2-Acetyl-L-ornithine amidohydrolase (rxn00469_c0), EC 3.5.1.14, 3.5.1.16
   H2O + N-Acetylornithine <=> Acetate + Ornithine  (cytosol)
   Genes: SOLCA_RS17430

14. Carbamoyl-phosphate:L-ornithine carbamoyltransferase (rxn01019_c0), EC 2.1.3.3
   Ornithine + Carbamoylphosphate => Phosphate + H+ + Citrulline  (cytosol)
   Genes: SOLCA_RS17415

15. L-ornithine carboxy-lyase (putrescine-forming) (rxn00470_c0), EC 4.1.1.17
   Ornithine + H+ => CO2 + Putrescine  (cytosol)

16. 4-Aminobutyraldehyde:NAD+ oxidoreductase (rxn01459_c0), EC 1.2.1.3
   H2O + NADP + 4-Aminobutanal => NADPH + 2 H+ + GABA  (cytosol)
   Genes: SOLCA_RS02635

17. 4-aminobutanal:NAD+ 1-oxidoreductase (rxn01851_c0), EC 1.2.1.-, 1.2.1.19, 1.2.1.3
   H2O + NAD + 4-Aminobutanal => NADH + 2 H+ + GABA  (cytosol)
   Genes: SOLCA_RS02635

Genes: SOLCA_RS10090, SOLCA_RS17410, SOLCA_RS06845, SOLCA_RS10100, SOLCA_RS17420, SOLCA_RS17425, SOLCA_RS17430, SOLCA_RS02635, SOLCA_RS21560, SOLCA_RS17405, SOLCA_RS14535, SOLCA_RS03150, SOLCA_RS17415